Nicotinate and nicotinamide metabolism in Lactobacillus delbrueckii subsp. lactis
Subsystem of Lactobacillus delbrueckii subsp. lactis (Tjmoutinho/Lactobacillus), a genome-scale metabolic model of Lactobacillus delbrueckii subsp. lactis. It holds 10 reactions and 8 genes.
The model file names no subsystems; reactions are grouped by the subsystem or pathway that their identifiers have in BiGG, VMH, KEGG or MetaCyc, so a group may be only a fragment of its pathway.

- H2O + Nicotinamide → NH3 + Niacin in the cytosol. Nicotinamide amidohydrolase (EC 3.5.1.19, 3.5.1.4), encoded by 29397_._19_._peg_._332.
- PPi + Nicotinate ribonucleotide ⇌ PRPP + Niacin in the cytosol. Nicotinate D-ribonucleotide:diphosphate phosphoribosyltransferase (EC 2.4.2.11), encoded by 29397_._19_._peg_._331.
- H+ + PRPP + Quinolinate → CO2 + PPi + Nicotinate ribonucleotide in the cytosol. Nicotinate-nucleotide:pyrophosphate phosphoribosyltransferase (carboxylating) (EC 2.4.2.19), encoded by 29397_._19_._peg_._304.
- H2O + Nicotinate ribonucleotide → Phosphate + Nicotinate D-ribonucleoside in the cytosol. Nicotinate D-ribonucleotide phosphohydrolase (EC 3.1.3.5), encoded by 29397_._19_._peg_._1370.
- ATP + Nicotinate ribonucleotide ⇌ PPi + Deamido-NAD in the cytosol. ATP:nicotinamide-nucleotide adenylyltransferase (EC 2.7.7.1, 2.7.7.18), encoded by 29397_._19_._peg_._1412 or 29397_._19_._peg_._1412.
- ATP + NH3 + Deamido-NAD → NAD + PPi + AMP + 2 H+ in the cytosol. deamido-NAD+:ammonia ligase (AMP-forming) (EC 6.3.1.5, 6.3.5.1), encoded by 29397_._19_._peg_._463.
- ATP + NAD ⇌ NADP + ADP + H+ in the cytosol. ATP:NAD+ 2'-phosphotransferase (EC 2.7.1.23), encoded by 29397_._19_._peg_._618.
- H2O + Nicotinamide ribonucleotide → Phosphate + N-Ribosylnicotinamide in the cytosol. Nicotinamide ribonucleotide phosphohydrolase (EC 3.1.3.5), encoded by 29397_._19_._peg_._1370.
- ATP + N-Ribosylnicotinamide ⇌ ADP + H+ + Nicotinamide ribonucleotide in the cytosol. ATP:N-ribosylnicotinamide 5'-phosphotransferase (EC 2.7.1.22), encoded by 29397_._19_._peg_._1316.
- ATP + Nicotinamide ribonucleotide ⇌ NAD + PPi in the cytosol. ATP:nicotinamide-nucleotide adenylyltransferase (EC 2.7.7.1, 2.7.7.18), encoded by 29397_._19_._peg_._1412.

Genes: 29397_._19_._peg_._1370, 29397_._19_._peg_._304, 29397_._19_._peg_._332, 29397_._19_._peg_._1412, 29397_._19_._peg_._331, 29397_._19_._peg_._1316, 29397_._19_._peg_._618, 29397_._19_._peg_._463